puh1_transposed_filled_constrained (YahyaFarooqi/AntiGEM): Valine, leucine and isoleucine degradation
Organism: Bacillus subtilis subsp. subtilis str. 168
3 reactions and 4 genes.
The model file names no subsystems; reactions are grouped by the subsystem or pathway that their identifiers have in BiGG, VMH, KEGG or MetaCyc, so a group may be only a fragment of its pathway.

- 4-Methyl-2-oxopentanoate + CoA + NAD+ <-> CO2 + Isovaleryl-CoA + NADH in the cytosol. 2-oxoisovalerate dehydrogenase (acylating; 4-methyl-2-oxopentaoate) (EC 1.2.1.25), encoded by bkdAA [BSU24050] and bkdAB [BSU24040] and bkdB [BSU24030] and lpdV [BSU24060]. Rhea 25179, 25180; KEGG R01651; MetaNetX MNXR102172.
- 3-Methyl-2-oxobutanoate + CoA + NAD+ -> CO2 + Isobutyryl-CoA + NADH in the cytosol. 2-oxoisovalerate dehydrogenase (acylating; 3-methyl-2-oxobutanoate) (EC 1.2.1.25), encoded by bkdAA [BSU24050] and bkdAB [BSU24040] and bkdB [BSU24030] and lpdV [BSU24060]. Rhea 13997, 13999; KEGG R01210; MetaNetX MNXR102173.
- (S)-3-Methyl-2-oxopentanoate + CoA + NAD+ -> 2-Methylbutanoyl-CoA + CO2 + NADH in the cytosol. 2-oxoisovalerate dehydrogenase (acylating; 3-methyl-2-oxopentanoate) (EC 1.2.1.25), encoded by bkdAA [BSU24050] and bkdAB [BSU24040] and bkdB [BSU24030] and lpdV [BSU24060]. Rhea 30907, 30908; MetaNetX MNXR102174.

Genes: bkdAA, bkdAB, bkdB, lpdV